iMAC868 (jplfaria/play): Pyruvate metabolism
Organism: Methanosarcina acetivorans C2A
5 reactions and 5 genes.
The model file names no subsystems; reactions are grouped by the subsystem or pathway that their identifiers have in BiGG, VMH, KEGG or MetaCyc, so a group may be only a fragment of its pathway.

reaction | equation | compartment | EC | gene rule | PMID
PTAr: phosphotransacetylase | Acetyl-CoA + Phosphate <=> CoA + Acetyl phosphate | cytosol | 2.3.1.8 | pta | -
ACKr: acetate kinase | ATP C10H12N5O13P3 + Acetate <=> ADP C10H12N5O10P2 + Acetyl phosphate | cytosol | 2.7.2.1, 2.7.2.15 | MA_RS18805 | -
MGSA2: methyglyoxylate synthase 2 (from g3p) | Glyceraldehyde 3-phosphate => Phosphate + Methylglyoxal | cytosol | - | tpiA | -
ALCD2x: alcohol dehydrogenase (ethanol) | NAD+ + Ethanol <=> NADH + Acetaldehyde + H+ | cytosol | 1.1.1.1, 1.1.1.71 | MA_RS13700 | -
PYRDC: pyruvate decarboxylase | H+ + Pyruvate => Acetaldehyde + CO2 | cytosol | 4.1.1.1 | MA_RS03115 | -